1055532.3 (emmamglass/PATHGENN): Vitamin B6 metabolism
Organism: Helicobacter pylori Aklavik86
4 reactions and 4 genes.
The model file names no subsystems; reactions are grouped by the subsystem or pathway that their identifiers have in BiGG, VMH, KEGG or MetaCyc, so a group may be only a fragment of its pathway.
Gene identifiers with a prefix, such as hpyk:HPAKL86_01740, appear to be sequence matches in KEGG and can belong to other species.

- 4-(Phosphonooxy)-threonine + H2O => 4-Hydroxy-L-threonine + Phosphate in the cytosol. O-Phospho-4-hydroxy-L-threonine phospho-lyase (adding water) (EC 4.2.3.1), encoded by hpyk:HPAKL86_01740.
- NAD + 4-(Phosphonooxy)-threonine <=> 2-Amino-3-oxo-4-phosphonooxybutyrate + NADH + H+ in the cytosol. NAD-dependent threonine 4-phosphate dehydrogenase (EC 1.1.1.262), encoded by rhj:HZY79_12550 or hpy:HP1583.
- H+ + 2-Amino-3-oxo-4-phosphonooxybutyrate => CO2 + 3-Amino-2-oxopropyl phosphate in the cytosol. rxn05116, encoded by rhj:HZY79_12550 or hpy:HP1583.
- 3-Amino-2-oxopropyl phosphate + 1-deoxy-D-xylulose5-phosphate => Pyridoxine phosphate + 2 H2O + Phosphate + H+ in the cytosol. pyridoxine 5'-phosphate synthase (EC 2.6.99.2), encoded by hpyk:HPAKL86_00145.

Genes: hpyk:HPAKL86_00145, hpyk:HPAKL86_01740, rhj:HZY79_12550, hpy:HP1583